Metabolic pathways - Lynx rufus (bobcat) (part 14 of 14)
KEGG pathway lruf01100
Organism: Lynx rufus (bobcat) (Eukaryotes > Animals > Mammals > Carnivora)
Derived from the reference map by orthology, which does not show that the pathway is active here.

[Further reactions]
  15H-11,12-EETA <=> 11,12,15-THETA. 15H-11,12-EETA + H2O <=> 11,12,15-THETA (R07044, EC 1.14.14.1). Catalysed by cytochrome P450 family 2 subfamily J: 124516300.
  11H-14,15-EETA <=> 11,14,15-THETA. 11H-14,15-EETA + H2O <=> 11,14,15-THETA (R07045, EC 1.14.14.1). Catalysed by cytochrome P450 family 2 subfamily J: 124516300.
  19(S)-HETE <=> Arachidonate. Arachidonate + [Reduced NADPH---hemoprotein reductase] + Oxygen <=> 19(S)-HETE + [Oxidized NADPH---hemoprotein reductase] + H2O (R07046, EC 1.14.14.1, 1.14.14.80, 1.14.14.-). Catalysed by cytochrome P450 family 2 subfamily E1: 124506779, 124506780; cytochrome P450 family 2 subfamily J: 124516300; long-chain fatty acid omega-monooxygenase: 124520813; long-chain fatty acid omega-monooxygenase: 124515379, 124515967, 124515969.
  9(10)-EpOME <=> Linoleate. Linoleate + Oxygen + NADPH + H+ <=> 9(10)-EpOME + NADP+ + H2O (R07055, EC 1.14.14.1, 1.14.14.-). Catalysed by cytochrome P450 family 1 subfamily A2: 124508017; cytochrome P450 family 2 subfamily C: 124506212, 124507012; cytochrome P450 family 2 subfamily E1: 124506779, 124506780; cytochrome P450 family 2 subfamily J: 124516300; cytochrome P450 family 3 subfamily A: 124519213, 124519264, 124519355.
  12(13)-EpOME <=> Linoleate. Linoleate + Oxygen + NADPH + H+ <=> 12(13)-EpOME + NADP+ + H2O (R07056, EC 1.14.14.1, 1.14.14.-). Catalysed by cytochrome P450 family 1 subfamily A2: 124508017; cytochrome P450 family 2 subfamily C: 124506212, 124507012; cytochrome P450 family 2 subfamily E1: 124506779, 124506780; cytochrome P450 family 2 subfamily J: 124516300; cytochrome P450 family 3 subfamily A: 124519213, 124519264, 124519355.
  1-(1-Alkenyl)-sn-glycero-3-phosphoethanolamine <=> O-1-Alk-1-enyl-2-acyl-sn-glycero-3-phosphoethanolamine. O-1-Alk-1-enyl-2-acyl-sn-glycero-3-phosphoethanolamine + H2O <=> 1-(1-Alkenyl)-sn-glycero-3-phosphoethanolamine + Carboxylate (R07379, EC 3.1.1.4). Catalysed by secretory phospholipase A2: PLA2G12B, PLA2G2C, 124514600, PLA2G2F, 124514894, 124515784, 124517707, PLA2G3, PLA2G1B; phospholipase B1, membrane-associated: PLB1; cytosolic phospholipase A2: PLA2G4F, PLA2G4D, PLA2G4E, PLA2G4B, PLA2G4A; calcium-independent phospholipase A2: PLA2G6; HRAS-like suppressor 3: 124504751, 124506104.
  1-(1-Alkenyl)-sn-glycero-3-phosphoethanolamine <=> 1-(1-Alkenyl)-sn-glycerol. 1-(1-Alkenyl)-sn-glycero-3-phosphoethanolamine + H2O <=> 1-(1-Alkenyl)-sn-glycerol + Ethanolamine phosphate (R07380, EC 3.1.4.-). Catalysed by ectonucleotide pyrophosphatase/phosphodiesterase family member 6: ENPP6 (124519963).
  1-(1-Alkenyl)-sn-glycero-3-phosphoethanolamine <=> 1-(1-Alkenyl)-sn-glycero-3-phosphate. 1-(1-Alkenyl)-sn-glycero-3-phosphoethanolamine + H2O <=> 1-(1-Alkenyl)-sn-glycero-3-phosphate + Ethanolamine (R07388, EC 3.1.4.39). Catalysed by ectonucleotide pyrophosphatase/phosphodiesterase family member 2: ENPP2 (124507559); lysophospholipase D: GDPD1 (124512898), GDPD3 (124517732).
  (R)-Lipoate <=> Lipoyl-AMP. ATP + (R)-Lipoate <=> Diphosphate + Lipoyl-AMP (R07770, EC 6.3.1.20). Catalysed by medium-chain acyl-CoA ligase / lipoate-activating enzyme: 124517964.
  4-Fluoromuconolactone <=> 2-Maleylacetate. 4-Fluoromuconolactone + H2O <=> 2-Maleylacetate + Hydrofluoric acid (R08121, EC 3.1.1.45). Catalysed by carboxymethylenebutenolidase: CMBL.
  9-cis-Retinol <=> 9-cis-Retinal. 9-cis-Retinol + NAD+ <=> 9-cis-Retinal + NADH + H+ (R08382, EC 1.1.1.315). Catalysed by 11-cis-retinol dehydrogenase / 3alpha-hydroxysteroid dehydrogenase: RDH5.
  9-cis-Retinal <=> 9-cis-Retinoic acid. 9-cis-Retinal + Oxygen + H2O <=> 9-cis-Retinoic acid + Hydrogen peroxide (R08384, EC 1.2.3.1). Catalysed by aldehyde oxidase: 124514163.
  9-cis-Retinol <=> 9-cis-Retinal. 9-cis-Retinol + NADP+ <=> 9-cis-Retinal + NADPH + H+ (R08383, EC 1.1.1.-). Catalysed by dehydrogenase/reductase SDR family member 4: 124508833; retinol dehydrogenase 11: RDH11; retinol dehydrogenase 12: RDH12.
  5alpha-Pregnane-3,20-dione <=> Allopregnanolone. 5alpha-Pregnane-3,20-dione + NADPH + H+ <=> Allopregnanolone + NADP+ (R08957, EC 1.1.1.213). Catalysed by aldo-keto reductase family 1 member C3: 124502362.
  Allopregnanolone <=> 5alpha-Pregnane-3alpha,17alpha-diol-20-one. Allopregnanolone + [Reduced NADPH---hemoprotein reductase] + Oxygen <=> 5alpha-Pregnane-3alpha,17alpha-diol-20-one + [Oxidized NADPH---hemoprotein reductase] + H2O (R13213, EC 1.14.14.19). Catalysed by steroid 17alpha-monooxygenase / 17alpha-hydroxyprogesterone deacetylase: 124507106.
  5alpha-Pregnan-20alpha-ol-3-one <=> 5alpha-Pregnane-3alpha,20alpha-diol. 5alpha-Pregnan-20alpha-ol-3-one + NADPH + H+ <=> 5alpha-Pregnane-3alpha,20alpha-diol + NADP+ (R08960, EC 1.1.1.213). Catalysed by aldo-keto reductase family 1 member C3: 124502362.
  N-Acetyl-D-galactosamine <=> N-Acetyl-alpha-D-galactosamine 1-phosphate. N-Acetyl-D-galactosamine + ATP <=> N-Acetyl-alpha-D-galactosamine 1-phosphate + ADP (R08967, EC 2.7.1.157). Catalysed by N-acetylgalactosamine kinase: GALK2 (124508602).
  Links Long-chain acyl-CoA and CoA. Long-chain acyl-CoA + H2O <=> Long-chain fatty acid + CoA (R09450, EC 3.1.2.2). Catalysed by acyl-coenzyme A thioesterase 1/2/4: ACOT4, 124512052; acyl-coenzyme A thioesterase THEM4: THEM4 (124515260); acyl-coenzyme A thioesterase 7: ACOT7; acyl-coenzyme A thioesterase THEM5: THEM5 (124516412); acyl-coenzyme A thioesterase MBLAC2: MBLAC2 (124519009).
  Prostaglandin F2alpha <=> Prostaglandin H2. Thioredoxin + Prostaglandin H2 <=> Thioredoxin disulfide + Prostaglandin F2alpha (R09506, EC 1.11.1.20). Catalysed by prostamide/prostaglandin F2alpha synthase: PRXL2B (124516138).
  FADH2 <=> FAD. FAD + NADPH + H+ <=> FADH2 + NADP+ (R09520, EC 1.5.1.30). Catalysed by biliverdin reductase / flavin reductase: BLVRB.
  Phosphatidylinositol-3,4,5-trisphosphate <=> 1-Phosphatidyl-1D-myo-inositol 3,4-bisphosphate. Phosphatidylinositol-3,4,5-trisphosphate + H2O <=> 1-Phosphatidyl-1D-myo-inositol 3,4-bisphosphate + Orthophosphate (R09827, EC 3.1.3.36, 3.1.3.86). Catalysed by inositol polyphosphate 5-phosphatase INPP5B/F: OCRL, INPP5B; phosphatidylinositol-3,4,5-trisphosphate 5-phosphatase 1: INPP5D (124514943); phosphatidylinositol-3,4,5-trisphosphate 5-phosphatase 2: INPPL1 (124504967); inositol polyphosphate 5-phosphatase INPP5E: INPP5E; synaptojanin: SYNJ1, SYNJ2.
  Leukotriene C4 <=> Leukotriene D4. Leukotriene C4 + H2O <=> Leukotriene D4 + L-Glutamate (R09875, EC 3.4.19.14). Catalysed by gamma-glutamyltranspeptidase / glutathione hydrolase / leukotriene-C4 hydrolase: GGT5, GGT1.
  2,3-Epoxymenaquinone <=> Menaquinol. 2,3-Epoxymenaquinone + Gla protein + H2O <=> Menaquinol + Gla protein precursor + CO2 + Oxygen (R09991, EC 4.1.1.90). Catalysed by vitamin K-dependent gamma-carboxylase: GGCX.
  Linamarin <=> Acetone cyanohydrin. Linamarin + H2O <=> Acetone cyanohydrin + beta-D-Glucose (R10040, EC 3.2.1.21). Catalysed by beta-glucosidase: 124520881.
  N-Acetylaspartylglutamylglutamate <=> N-Acetylaspartylglutamate. N-Acetylaspartylglutamylglutamate + H2O <=> N-Acetylaspartylglutamate + L-Glutamate (R10688, EC 3.4.17.21). Catalysed by glutamate carboxypeptidase II (folate hydrolase 1): 124505601.
  N-Acetylaspartylglutamate <=> N-Acetyl-L-aspartate. ATP + N-Acetyl-L-aspartate + L-Glutamate <=> ADP + Orthophosphate + N-Acetylaspartylglutamate (R10678, EC 6.3.2.41, 6.3.2.42). Catalysed by beta-citrylglutamate/N-acetylaspartylglutamate synthase: RIMKLB; N-acetylaspartylglutamate/N-acetylaspartylglutamylglutamate synthase: RIMKLA (124514137).
  N-Acetylaspartylglutamate <=> N-Acetyl-L-aspartate. N-Acetylaspartylglutamate + H2O <=> N-Acetyl-L-aspartate + L-Glutamate (R10687, EC 3.4.17.21). Catalysed by glutamate carboxypeptidase II (folate hydrolase 1): 124505601.
  N-Acetylaspartylglutamylglutamate <=> N-Acetylaspartylglutamate. ATP + N-Acetylaspartylglutamate + L-Glutamate <=> ADP + Orthophosphate + N-Acetylaspartylglutamylglutamate (R10693, EC 6.3.2.42). Catalysed by N-acetylaspartylglutamate/N-acetylaspartylglutamylglutamate synthase: RIMKLA.
  Very-long-chain (3R)-3-hydroxyacyl-CoA <=> Very-long-chain 3-oxoacyl-CoA. Very-long-chain (3R)-3-hydroxyacyl-CoA + NADP+ <=> Very-long-chain 3-oxoacyl-CoA + NADPH + H+ (R10826, EC 1.1.1.330). Catalysed by 17beta-estradiol 17-dehydrogenase / very-long-chain 3-oxoacyl-CoA reductase: HSD17B12.
  Very-long-chain (3R)-3-hydroxyacyl-CoA <=> Very-long-chain trans-2,3-dehydroacyl-CoA. Very-long-chain (3R)-3-hydroxyacyl-CoA <=> Very-long-chain trans-2,3-dehydroacyl-CoA + H2O (R10827, EC 4.2.1.134). Catalysed by very-long-chain (3R)-3-hydroxyacyl-CoA dehydratase: HACD4 (124501031), HACD1 (124502073), HACD3 (124508483), HACD2 (124526466).
  1-Phosphatidyl-1D-myo-inositol 3,5-bisphosphate <=> 1-Phosphatidyl-1D-myo-inositol 5-phosphate. 1-Phosphatidyl-1D-myo-inositol 3,5-bisphosphate + H2O <=> 1-Phosphatidyl-1D-myo-inositol 5-phosphate + Orthophosphate (R10928, EC 3.1.3.95). Catalysed by myotubularin: MTM1; myotubularin-related protein 1/2: MTMR2 (124505734), MTMR1 (124525362); myotubularin-related protein 3/4: MTMR4 (124513185), MTMR3 (124518182); myotubularin-related protein 6/7/8: MTMR6 (124511031), MTMR7 (124520832), MTMR8 (124521554); myotubularin-related protein 14: MTMR14 (124525107).
  1-Phosphatidyl-1D-myo-inositol 5-phosphate <=> 1-Phosphatidyl-D-myo-inositol 4,5-bisphosphate. ATP + 1-Phosphatidyl-1D-myo-inositol 5-phosphate <=> ADP + 1-Phosphatidyl-D-myo-inositol 4,5-bisphosphate (R05803, EC 2.7.1.149). Catalysed by 1-phosphatidylinositol-5-phosphate 4-kinase: PIP4K2C (124501533), PIP4K2A (124502284), PIP4K2B (124513306).
  (S)-2-Aminobutanoate <=> 2-Oxobutanoate. (S)-2-Aminobutanoate + 2-Oxoglutarate <=> 2-Oxobutanoate + L-Glutamate (R10991, EC 2.6.1.42). Catalysed by branched-chain amino acid aminotransferase: BCAT1, BCAT2.
  (S)-2-Aminobutanoate <=> 2-Oxobutanoate. L-Alanine + 2-Oxobutanoate <=> Pyruvate + (S)-2-Aminobutanoate (R10992, EC 2.6.1.44). Catalysed by alanine-glyoxylate transaminase / (R)-3-amino-2-methylpropionate-pyruvate transaminase: AGXT2.
  (S)-2-Aminobutanoate <=> gamma-L-Glutamyl-L-2-aminobutyrate. ATP + L-Glutamate + (S)-2-Aminobutanoate <=> ADP + Orthophosphate + gamma-L-Glutamyl-L-2-aminobutyrate (R10993, EC 6.3.2.2). Catalysed by glutamate---cysteine ligase catalytic subunit: GCLC; glutamate---cysteine ligase regulatory subunit: GCLM.
  gamma-L-Glutamyl-L-2-aminobutyrate <=> Ophthalmate. ATP + gamma-L-Glutamyl-L-2-aminobutyrate + Glycine <=> ADP + Orthophosphate + Ophthalmate (R10994, EC 6.3.2.3). Catalysed by glutathione synthase: GSS.
  Isomaltose <=> D-Glucose. Isomaltose + H2O <=> alpha-D-Glucose + D-Glucose (R01718, EC 3.2.1.10). Catalysed by sucrase-isomaltase: SI.
  1-Phosphatidyl-1D-myo-inositol 3,5-bisphosphate <=> 1-Phosphatidyl-1D-myo-inositol 3-phosphate. 1-Phosphatidyl-1D-myo-inositol 3,5-bisphosphate + H2O <=> 1-Phosphatidyl-1D-myo-inositol 3-phosphate + Orthophosphate (R12124, EC 3.1.3.-). Catalysed by phosphatidylinositol 3,5-bisphosphate 5-phosphatase: FIG4 (124528004).
  Polyprenol <=> Dolichol. Dolichol + NADP+ <=> Polyprenol + NADPH + H+ (R12299, EC 1.3.1.94). Catalysed by 3-oxo-5-alpha-steroid 4-dehydrogenase 3 / polyprenol reductase: SRD5A3.
  Dolichol <=> Dolichyl phosphate. CTP + Dolichol <=> CDP + Dolichyl phosphate (R01018, EC 2.7.1.108). Catalysed by dolichol kinase: DOLK (124526996).
  Dolichol <=> Dolichal. Dolichol + NADP+ <=> Dolichal + NADPH + H+ (R13403, EC 1.1.1.441). Catalysed by polyprenol dehydrogenase [NAD(P)H]: DHRSX (124509320).
  Dolichal <=> ditrans,polycis-Polyprenal. Dolichal + NADP+ <=> ditrans,polycis-Polyprenal + NADPH + H+ (R13444, EC 1.3.1.94). Catalysed by 3-oxo-5-alpha-steroid 4-dehydrogenase 3 / polyprenol reductase: SRD5A3.
  C22972 <=> C22966 + Hexadecanoic acid. C22972 + H2O <=> C22966 + Hexadecanoic acid (R12687, EC 3.-.-.-). Catalysed by GPI inositol-deacylase: PGAP1.
  C22966 <=> C22967. C22966 + H2O <=> C22967 + Unsaturated fatty acid (R13395, EC 3.1.1.-). Catalysed by post-GPI attachment to proteins factor 3: PGAP3.
  Daidzin <=> Daidzein. Daidzin + H2O <=> Daidzein + beta-D-Glucose (R13051, EC 3.2.1.21). Catalysed by beta-glucosidase: 124520881.
  Sialyl-3-paragloboside <=> IV4GalNAcb-SPG ganglioside. Sialyl-3-paragloboside + UDP-N-acetyl-D-galactosamine <=> IV4GalNAcb-SPG ganglioside + UDP (R13169, EC 2.4.1.165). Catalysed by beta-1,4-N-acetylgalactosaminyltransferase 2: B4GALNT2 (124512811).
  Globo-H <=> Globo-A. Globo-H + UDP-N-acetyl-D-galactosamine <=> Globo-A + UDP (R13171, EC 2.4.1.40). Catalysed by histo-blood group ABO system transferase: 124511764, 124522338, 124522340, 124522341, 124522343, 124522405, 124522446, 124525617, 124525620.
  Globo-H <=> Globo-B. Globo-H + UDP-D-galactose <=> Globo-B + UDP (R13172, EC 2.4.1.37). Catalysed by histo-blood group ABO system transferase: 124511764, 124522338, 124522340, 124522341, 124522343, 124522405, 124522446, 124525617, 124525620.
  5alpha-Pregnane-3,20-dione <=> 5alpha-Pregnan-17alpha-ol-3,20-dione. 5alpha-Pregnane-3,20-dione + [Reduced NADPH---hemoprotein reductase] + Oxygen <=> 5alpha-Pregnan-17alpha-ol-3,20-dione + [Oxidized NADPH---hemoprotein reductase] + H2O (R13212, EC 1.14.14.19). Catalysed by steroid 17alpha-monooxygenase / 17alpha-hydroxyprogesterone deacetylase: 124507106.
  (GlcN)1 (Man)3 (EtN)2 (P)2 (protein)1 (Ino-P)1 <=> (GalNAc)1 (GlcN)1 (Man)3 (EtN)2 (P)2 (protein)1 (Ino-P)1. UDP-N-acetyl-D-galactosamine + G13046 <=> UDP + G13350 (R13390). Catalysed by post-GPI attachment to proteins factor 4: PGAP4 (124502466).
  (GalNAc)1 (GlcN)1 (Man)3 (EtN)2 (P)2 (protein)1 (Ino-P)1 <=> (Gal)1 (GalNAc)1 (GlcN)1 (Man)3 (EtN)2 (P)2 (protein)1 (Ino-P)1. UDP-D-galactose + G13350 <=> UDP + G13351 (R13391, EC 2.4.1.62). Catalysed by ganglioside galactosyltransferase: B3GALT4.
  Polyprenol <=> ditrans,polycis-Polyprenal. Polyprenol + NAD+ <=> ditrans,polycis-Polyprenal + NADH + H+ (R13402, EC 1.1.1.441). Catalysed by polyprenol dehydrogenase [NAD(P)H]: DHRSX.
  21-Deoxycortisol <=> 11beta-Hydroxyandrost-4-ene-3,17-dione. 21-Deoxycortisol + [Reduced NADPH---hemoprotein reductase] + Oxygen <=> 11beta-Hydroxyandrost-4-ene-3,17-dione + Acetate + [Oxidized NADPH---hemoprotein reductase] + H2O (R13460, EC 1.14.14.32). Catalysed by steroid 17alpha-monooxygenase / 17alpha-hydroxyprogesterone deacetylase: 124507106.
  Acyl-[acyl-carrier protein] + Malonyl-[acyl-carrier protein] <=> 3-Oxoacyl-[acyl-carrier protein] + CO2 + Acyl-carrier protein (R02768, EC 2.3.1.179). Catalysed by 3-oxoacyl-[acyl-carrier-protein] synthase II: OXSM.

[Other genes on the map]
  124511280: ubiquinol-cytochrome c reductase iron-sulfur subunit [K00411; EC 7.1.1.8]
  124507882: ubiquinol-cytochrome c reductase cytochrome c1 subunit [K00413]
  124524327: ubiquinol-cytochrome c reductase core subunit 1 [K00414]
  124517891: ubiquinol-cytochrome c reductase core subunit 2 [K00415]
  124515169: ubiquinol-cytochrome c reductase subunit 6 [K00416]
  124516526: ubiquinol-cytochrome c reductase subunit 7 [K00417]
  124519064: ubiquinol-cytochrome c reductase subunit 7 [K00417]
  124527054: ubiquinol-cytochrome c reductase subunit 7 [K00417]
  124524210: ubiquinol-cytochrome c reductase subunit 8 [K00418]
  124518256: ubiquinol-cytochrome c reductase subunit 9 [K00419]
  124507647: ubiquinol-cytochrome c reductase subunit 10 [K00420]
  124527690: ubiquinol-cytochrome c reductase subunit 10 [K00420]
  SCD (124507062): stearoyl-CoA desaturase [K00507; EC 1.14.19.1]
  SCD5 (124520666): stearoyl-CoA desaturase 5 [K00507; EC 1.14.19.1]
  B3GAT1 (124506330): galactosylgalactosylxylosylprotein 3-beta-glucuronosyltransferase 1 [K00735; EC 2.4.1.135]
  ST6GAL2 (124503009): beta-galactoside alpha-2,6-sialyltransferase (sialyltransferase 2) [K00779; EC 2.4.3.1]
  ATP4A (124511813): H+/K+-exchanging ATPase subunit alpha [K01542; EC 7.2.2.19]
  ATP4B (124514002): H+/K+-exchanging ATPase subunit beta [K01543; EC 7.2.2.19]
  ATP12A (124502271): non-gastric H+/K+-exchanging ATPase [K01544; EC 7.2.2.19]
  GLCE (124508447): heparosan-N-sulfate-glucuronate 5-epimerase [K01793; EC 5.1.3.17]
  ATP5PB (124515059): F-type H+-transporting ATPase subunit b [K02127]
  ATP5MC2 (124501914): F-type H+-transporting ATPase subunit c [K02128]
  ATP5MC1 (124512888): F-type H+-transporting ATPase subunit c [K02128]
  124513322: F-type H+-transporting ATPase subunit c [K02128]
  124515934: F-type H+-transporting ATPase subunit c [K02128]
  ATP5MC3 (124516065): F-type H+-transporting ATPase subunit c [K02128]
  124523907: F-type H+-transporting ATPase subunit c [K02128]
  124524065: F-type H+-transporting ATPase subunit c [K02128]
  ATP5ME (124522670): F-type H+-transporting ATPase subunit e [K02129]
  ATP5MF (124519250): F-type H+-transporting ATPase subunit f [K02130]
  124520741: F-type H+-transporting ATPase subunit f [K02130]
  124524803: F-type H+-transporting ATPase subunit f [K02130]
  124527941: F-type H+-transporting ATPase subunit f [K02130]
  ATP5PF (124526176): F-type H+-transporting ATPase subunit 6 [K02131]
  ATP5F1A (124517091): F-type H+-transporting ATPase subunit alpha [K02132]
  ATP5F1B (124501695): F-type H+-transporting ATPase subunit beta [K02133; EC 7.1.2.2]
  ATP5F1D (124527673): F-type H+-transporting ATPase subunit delta [K02134]
  ATP5F1E (124502930): F-type H+-transporting ATPase subunit epsilon [K02135]
  ATP5F1C (124501452): F-type H+-transporting ATPase subunit gamma [K02136]
  ATP5PO (124526773): F-type H+-transporting ATPase subunit O [K02137]
  ATP5PD (124513435): F-type H+-transporting ATPase subunit d [K02138]
  ATP5MG (124504776): F-type H+-transporting ATPase subunit g [K02140]
  124528640: F-type H+-transporting ATPase subunit g [K02140]
  ATP6V1H (124507644): V-type H+-transporting ATPase subunit H [K02144]
  ATP6V1A (124526230): V-type H+-transporting ATPase subunit A [K02145; EC 7.1.2.2]
  ATP6V0D2 (124507446): V-type H+-transporting ATPase subunit d [K02146]
  ATP6V0D1 (124511398): V-type H+-transporting ATPase subunit d [K02146]
  ATP6V1B1 (124504294): V-type H+-transporting ATPase subunit B [K02147]
  ATP6V1B2 (124520082): V-type H+-transporting ATPase subunit B [K02147]
  ATP6V1C2 (124503423): V-type H+-transporting ATPase subunit C [K02148]
  ATP6V1C1 (124518977): V-type H+-transporting ATPase subunit C [K02148]
  ATP6V1D (124512105): V-type H+-transporting ATPase subunit D [K02149]
  ATP6V1E1 (124501777): V-type H+-transporting ATPase subunit E [K02150]
  ATP6V1E2 (124503581): V-type H+-transporting ATPase subunit E [K02150]
  ATP6V1F (124523996): V-type H+-transporting ATPase subunit F [K02151]
  ATP6V1G1 (124503412): V-type H+-transporting ATPase subunit G [K02152]
  ATP6V1G3 (124510412): V-type H+-transporting ATPase subunit G [K02152]
  ATP6V1G2 (124528593): V-type H+-transporting ATPase subunit G [K02152]
  ATP6V0E1 (124520286): V-type H+-transporting ATPase subunit e [K02153]
  ATP6V0E2 (124524822): V-type H+-transporting ATPase subunit e [K02153]
  TCIRG1 (124504606): V-type H+-transporting ATPase subunit a [K02154]
  ATP6V0A2 (124518170): V-type H+-transporting ATPase subunit a [K02154]
  ATP6V0A1 (124522203): V-type H+-transporting ATPase subunit a [K02154]
  ATP6V0A4 (124524025): V-type H+-transporting ATPase subunit a [K02154]
  ATP6V0C (124525520): V-type H+-transporting ATPase 16kDa proteolipid subunit [K02155]
  124513215: cytochrome c oxidase assembly protein subunit 11 [K02258]
  124526798: cytochrome c oxidase assembly protein subunit 17 [K02260]
  124502989: cytochrome c oxidase subunit 4 [K02263]
  124511555: cytochrome c oxidase subunit 4 [K02263]
  124508402: cytochrome c oxidase subunit 5a [K02264]
  124517058: cytochrome c oxidase subunit 5a [K02264]
  124504128: cytochrome c oxidase subunit 5b [K02265]
  124507384: cytochrome c oxidase subunit 5b [K02265]
  124524100: cytochrome c oxidase subunit 5b [K02265]
  124524625: cytochrome c oxidase subunit 5b [K02265]
  124517694: cytochrome c oxidase subunit 6a [K02266]
  124518229: cytochrome c oxidase subunit 6a [K02266]
  124511220: cytochrome c oxidase subunit 6b [K02267]
  124513787: cytochrome c oxidase subunit 6b [K02267]
  124527729: cytochrome c oxidase subunit 6b [K02267]
  124519000: cytochrome c oxidase subunit 6c [K02268]
  COX7A2L (124503487): cytochrome c oxidase subunit 7a [K02270]
  124508046: cytochrome c oxidase subunit 7a [K02270]
  124511756: cytochrome c oxidase subunit 7a [K02270]
  124528785: cytochrome c oxidase subunit 7a [K02270]
  124509547: cytochrome c oxidase subunit 7b [K02271]
  124519930: cytochrome c oxidase subunit 7b [K02271]
  124518695: cytochrome c oxidase subunit 7c [K02272]
  124505060: cytochrome c oxidase subunit 8 [K02273]
  FUOM (124506778): L-fucose mutarotase [K02431; EC 5.1.3.29]
  GNPDA1 (124517039): glucosamine-6-phosphate deaminase [K02564; EC 3.5.99.6]
  GNPDA2 (124520508): glucosamine-6-phosphate deaminase [K02564; EC 3.5.99.6]
  NDST1 (124521293): heparan sulfate N-deacetylase/N-sulfotransferase NDST1 [K02576; EC 3.5.1.-, 2.8.2.8]
  NDST2 (124506915): heparan sulfate N-deacetylase/N-sulfotransferase NDST2 [K02577; EC 3.5.1.-, 2.8.2.8]
  124520835: heparan sulfate N-deacetylase/N-sulfotransferase NDST3 [K02578; EC 3.5.1.-, 2.8.2.8]
  124519917: heparan sulfate N-deacetylase/N-sulfotransferase NDST4 [K02579; EC 3.5.1.-, 2.8.2.8]
  SLC33A1 (124526816): MFS transporter, PAT family, solute carrier family 33 (acetyl-CoA transportor), member 1 [K03372; EC 2.3.1.-]
  ATP6V0B (124515889): V-type H+-transporting ATPase 21kDa proteolipid subunit [K03661]
  ATP6AP1 (124525823): V-type H+-transporting ATPase S1 subunit [K03662]
  ST3GAL6 (124526079): N-acetyllactosaminide alpha-2,3-sialyltransferase (sialyltransferase 10) [K03792; EC 2.4.3.6]
  NDUFS4 (124521666): NADH dehydrogenase (ubiquinone) Fe-S protein 4 [K03937]
  NDUFS5 (124516036): NADH dehydrogenase (ubiquinone) Fe-S protein 5 [K03938]
  NDUFS6 (124522696): NADH dehydrogenase (ubiquinone) Fe-S protein 6 [K03939]
  NDUFV3 (124526774): NADH dehydrogenase (ubiquinone) flavoprotein 3 [K03944]
  124510032: NADH dehydrogenase (ubiquinone) 1 alpha subcomplex subunit 1 [K03945]
  NDUFA1 (124513969): NADH dehydrogenase (ubiquinone) 1 alpha subcomplex subunit 1 [K03945]
  NDUFA2 (124516576): NADH dehydrogenase (ubiquinone) 1 alpha subcomplex subunit 2 [K03946]
  124512297: NADH dehydrogenase (ubiquinone) 1 alpha subcomplex subunit 3 [K03947]
  NDUFA3 (124527777): NADH dehydrogenase (ubiquinone) 1 alpha subcomplex subunit 3 [K03947]
  COXFA4L2 (124502709): NADH dehydrogenase (ubiquinone) 1 alpha subcomplex subunit 4 [K03948]
  124508253: NADH dehydrogenase (ubiquinone) 1 alpha subcomplex subunit 4 [K03948]
  COXFA4 (124524642): NADH dehydrogenase (ubiquinone) 1 alpha subcomplex subunit 4 [K03948]
  NDUFA5 (124524545): NADH dehydrogenase (ubiquinone) 1 alpha subcomplex subunit 5 [K03949]
  NDUFA6 (124502296): NADH dehydrogenase (ubiquinone) 1 alpha subcomplex subunit 6 [K03950]
  NDUFA7 (124524664): NADH dehydrogenase (ubiquinone) 1 alpha subcomplex subunit 7 [K03951]
  NDUFA8 (124503746): NADH dehydrogenase (ubiquinone) 1 alpha subcomplex subunit 8 [K03952]
  NDUFA9 (124502213): NADH dehydrogenase (ubiquinone) 1 alpha subcomplex subunit 9 [K03953]
  NDUFA10 (124515286): NADH dehydrogenase (ubiquinone) 1 alpha subcomplex subunit 10 [K03954]
  NDUFAB1 (124517953): NADH dehydrogenase (ubiquinone) 1 alpha/beta subcomplex 1, acyl-carrier protein [K03955]
  NDUFA11 (124524785): NADH dehydrogenase (ubiquinone) 1 alpha subcomplex subunit 11 [K03956]
  NDUFB1 (124512565): NADH dehydrogenase (ubiquinone) 1 beta subcomplex subunit 1 [K03957]
  124519347: NADH dehydrogenase (ubiquinone) 1 beta subcomplex subunit 1 [K03957]
  124526583: NADH dehydrogenase (ubiquinone) 1 beta subcomplex subunit 1 [K03957]
  NDUFB2 (124524697): NADH dehydrogenase (ubiquinone) 1 beta subcomplex subunit 2 [K03958]
  NDUFB3 (124516293): NADH dehydrogenase (ubiquinone) 1 beta subcomplex subunit 3 [K03959]
  NDUFB4 (124526562): NADH dehydrogenase (ubiquinone) 1 beta subcomplex subunit 4 [K03960]
  NDUFB5 (124526916): NADH dehydrogenase (ubiquinone) 1 beta subcomplex subunit 5 [K03961]
  NDUFB6 (124501244): NADH dehydrogenase (ubiquinone) 1 beta subcomplex subunit 6 [K03962]
  NDUFB7 (124523245): NADH dehydrogenase (ubiquinone) 1 beta subcomplex subunit 7 [K03963]
  NDUFB8 (124507064): NADH dehydrogenase (ubiquinone) 1 beta subcomplex subunit 8 [K03964]
  NDUFB9 (124507793): NADH dehydrogenase (ubiquinone) 1 beta subcomplex subunit 9 [K03965]
  NDUFB10 (124525555): NADH dehydrogenase (ubiquinone) 1 beta subcomplex subunit 10 [K03966]
  NDUFC1 (124520430): NADH dehydrogenase (ubiquinone) 1 subunit C1 [K03967]
  NDUFC2 (124506127): NADH dehydrogenase (ubiquinone) 1 subunit C2 [K03968]
  GPAA1 (124507879): GPI-anchor transamidase subunit GAA1 [K05289]
  PIGK (124514896): GPI-anchor transamidase subunit K [K05290]
  PIGS (124513027): GPI-anchor transamidase subunit S [K05291]
  PIGT (124503653): GPI-anchor transamidase subunit T [K05292]
  PIGU (124503827): GPI-anchor transamidase subunit U [K05293]
  124501505: cytochrome c [K08738]
  124502126: cytochrome c [K08738]
  124514186: cytochrome c [K08738]
  124524650: cytochrome c [K08738]
  124526642: cytochrome c [K08738]
  124526919: cytochrome c [K08738]
  B4GALNT3 (124502560): beta-1,4-N-acetylgalactosaminyltransferase 3-like [K09656; EC 2.4.1.244]
  B4GALNT4 (124527523): N-acetyl-beta-glucosaminyl-glycoprotein 4-beta-N-acetylgalactosaminyltransferase 1 [K09657; EC 2.4.1.244]
  CHST8 (124511235): carbohydrate sulfotransferase 8 [K09672; EC 2.8.2.-]
  CHST9 (124517651): carbohydrate sulfotransferase 9 [K09673; EC 2.8.2.-]
  CHST10 (124503734): carbohydrate 3-sulfotransferase 10 [K09674; EC 2.8.2.-]
  B3GAT2 (124529343): galactosylgalactosylxylosylprotein 3-beta-glucuronosyltransferase 2 [K10157; EC 2.4.1.135]
  FADS1 (124505586): acyl-CoA (8-3)-desaturase-like [K10224; EC 1.14.19.44]
  NDUFB11 (124509484): NADH dehydrogenase (ubiquinone) 1 beta subcomplex subunit 11 [K11351]
  NDUFA12 (124502397): NADH dehydrogenase (ubiquinone) 1 alpha subcomplex subunit 12 [K11352]
  NDUFA13 (124524688): NADH dehydrogenase (ubiquinone) 1 alpha subcomplex subunit 13 [K11353]
  PDHX (124505719): dihydrolipoamide dehydrogenase-binding protein of pyruvate dehydrogenase complex [K13997]
  PFKFB1 (124522295): 6-phosphofructo-2-kinase / fructose-2,6-biphosphatase 1 [K19028; EC 2.7.1.105, 3.1.3.46]
  PFKFB2 (124510064): 6-phosphofructo-2-kinase/fructose-2, 6-bisphosphatase 2 isoform X1 [K19029; EC 2.7.1.105, 3.1.3.46]
  PFKFB4 (124524387): 6-phosphofructo-2-kinase/fructose-2, 6-bisphosphatase 4 isoform X1 [K19030; EC 2.7.1.105, 3.1.3.46]

[Modules complete in this genome]
  Steroid hormone biosynthesis, cholesterol => pregnenolone => progesterone (M00107)
  C21-Steroid hormone biosynthesis, progesterone => cortisol/cortisone (M00109)
  C19/C18-Steroid hormone biosynthesis, pregnenolone => androstenedione => estrone (M00110)
  Serine biosynthesis, glycerate-3P => serine (M00020)
  GABA (gamma-Aminobutyrate) shunt (M00027)
  Thyroid hormone biosynthesis, tyrosine => triiodothyronine/thyroxine (M00043)
  C10-C20 isoprenoid biosynthesis, non-plant eukaryotes (M00367)
  Urea cycle (M00029)
  Methionine degradation (M00035)
  Ubiquinone biosynthesis, eukaryotes, 4-hydroxybenzoate + polyprenyl-PP => ubiquinone (M00128)
  Ascorbate biosynthesis, animals, glucose-1P => ascorbate (M00129)
  Pyrimidine degradation, uracil => beta-alanine, thymine => 3-aminoisobutanoate (M00046)
  De novo purine biosynthesis, PRPP + glutamine => IMP (M00048)
  Adenine ribonucleotide biosynthesis, IMP => ADP,ATP (M00049)
  Guanine ribonucleotide biosynthesis, IMP => GDP,GTP (M00050)
  Pyrimidine ribonucleotide biosynthesis, UMP => UDP/UTP,CDP/CTP (M00052)
  Inositol phosphate metabolism, PI=> PIP2 => Ins(1,4,5)P3 => Ins(1,3,4,5)P4 (M00130)
  Inositol phosphate metabolism, Ins(1,3,4,5)P4 => Ins(1,3,4)P3 => myo-inositol (M00131)
  Inositol phosphate metabolism, Ins(1,3,4)P3 => phytate (M00132)
  Polyamine biosynthesis, arginine => ornithine => putrescine (M00134)
  Lysine degradation, lysine => saccharopine => acetoacetyl-CoA (M00032)
  Deoxyribonucleotide biosynthesis, ADP/GDP/CDP/UDP => dATP/dGTP/dCTP/dUTP (M00053)
  Methionine salvage pathway (M00034)
  Leucine degradation, leucine => acetoacetate + acetyl-CoA (M00036)
  beta-Oxidation, acyl-CoA synthesis (M00086)
  GABA biosynthesis, eukaryotes, putrescine => GABA (M00135)
  GPI-anchor biosynthesis, core oligosaccharide (M00065)
  Lactosylceramide biosynthesis (M00066)
  C1-unit interconversion, eukaryotes (M00141)
  N-glycan precursor biosynthesis (M00055)
  O-glycan biosynthesis, mucin type core (M00056)
  Glycosaminoglycan biosynthesis, linkage tetrasaccharide (M00057)
  Glycosaminoglycan biosynthesis, chondroitin sulfate backbone (M00058)
  Glycosaminoglycan biosynthesis, heparan sulfate backbone (M00059)
  Cysteine biosynthesis, homocysteine + serine => cysteine (M00338)
  Melatonin biosynthesis, animals, tryptophan => serotonin => melatonin (M00037)
  Tryptophan metabolism, tryptophan => kynurenine => 2-aminomuconate (M00038)
  Catecholamine biosynthesis, tyrosine => dopamine => noradrenaline => adrenaline (M00042)
  Tyrosine degradation, tyrosine => homogentisate (M00044)
  Histidine degradation, histidine => N-formiminoglutamate => glutamate (M00045)
  Creatine pathway (M00047)
  NADH dehydrogenase (ubiquinone) Fe-S protein/flavoprotein complex, mitochondria (M00143)
  NADH dehydrogenase (ubiquinone) 1 alpha subcomplex (M00146)
  NADH dehydrogenase (ubiquinone) 1 beta subcomplex (M00147)
  Succinate dehydrogenase (ubiquinone) (M00148)
  Citrate cycle, first carbon oxidation, oxaloacetate => 2-oxoglutarate (M00010)
  Citrate cycle, second carbon oxidation, 2-oxoglutarate => oxaloacetate (M00011)
  Glycolysis, core module involving three-carbon compounds (M00002)
  Gluconeogenesis, oxaloacetate => fructose-6P (M00003)
  Pentose phosphate pathway, oxidative phase, glucose-6P => ribulose-5P (M00006)
  Glycolysis (Embden-Meyerhof pathway), glucose => pyruvate (M00001)
  Glutathione biosynthesis, glutamate => glutathione (M00118)
  Fatty acid elongation in endoplasmic reticulum (M00415)
  Pentose phosphate pathway, non-oxidative phase, fructose-6P => ribose-5P (M00007)
  Citrate cycle (TCA cycle, Krebs cycle) (M00009)
  Cholecalciferol biosynthesis (M00103)
  Conjugated bile acid biosynthesis, cholate => taurocholate/glycocholate (M00106)
  Glucuronate pathway (uronate pathway) (M00014)
  Proline biosynthesis, glutamate => proline (M00015)
  Coenzyme A biosynthesis, pantothenate => CoA (M00120)
  C5 isoprenoid biosynthesis, mevalonate pathway (M00095)
  Acylglycerol degradation (M00098)
  Sphingosine biosynthesis (M00099)
  Sphingosine degradation (M00100)
  Cholesterol biosynthesis, FPP => cholesterol (M00101)
  Propanoyl-CoA metabolism, propanoyl-CoA => succinyl-CoA (M00741)
  UDP-Glc biosynthesis, Glc => UDP-Glc (M00549)
  Betaine biosynthesis, choline => betaine (M00555)
  Glycine cleavage system (M00621)
  Galactose degradation, Leloir pathway, galactose => alpha-D-glucose-1P (M00632)
  UDP-Gal biosynthesis, Gal => UDP-Gal (M00554)
  Sulfoglycolipids biosynthesis, ceramide/1-alkyl-2-acylglycerol => sulfatide/seminolipid (M00067)
  Glycosphingolipid biosynthesis, globo-series, LacCer => Gb4Cer (M00068)
  Glycosphingolipid biosynthesis, ganglio series, LacCer => GT3 (M00069)
  Glycosphingolipid biosynthesis, lacto-series, LacCer => Lc4Cer (M00070)
  Glycosphingolipid biosynthesis, neolacto-series, LacCer => nLc4Cer (M00071)
  N-glycosylation by oligosaccharyltransferase (M00072)
  N-glycan precursor trimming (M00073)
  N-glycan biosynthesis, complex type (M00075)
  Dermatan sulfate degradation (M00076)
  Chondroitin sulfate degradation (M00077)
  V-type ATPase, eukaryotes (M00160)
  Heparan sulfate degradation (M00078)
  Keratan sulfate degradation (M00079)
  Fatty acid biosynthesis, initiation (M00082)
  Fatty acid biosynthesis, elongation (M00083)
  Pyruvate oxidation, pyruvate => acetyl-CoA (M00307)
  Fatty acid elongation in mitochondria (M00085)
  beta-Oxidation (M00087)
  Triacylglycerol biosynthesis (M00089)
  Phosphatidylcholine (PC) biosynthesis, choline => PC (M00090)
  Phosphatidylcholine (PC) biosynthesis, PE => PC (M00091)
  Phosphatidylethanolamine (PE) biosynthesis, ethanolamine => PE (M00092)
  Ceramide biosynthesis (M00094)
  beta-Oxidation, peroxisome, VLCFA (M00861)
  Fatty acid biosynthesis in mitochondria, animals (M00873)
  Heme biosynthesis, animals and fungi, glycine => heme (M00868)
  Tetrahydrobiopterin biosynthesis, GTP => BH4 (M00842)
  Arginine biosynthesis, ornithine => arginine (M00844)
  Glycogen degradation, glycogen => glucose-6P (M00855)
  Glycogen biosynthesis, glucose-1P => glycogen/starch (M00854)
  Lipoic acid biosynthesis, eukaryotes, octanoyl-ACP => dihydrolipoyl-H (M00882)
  Lipoic acid biosynthesis, animals and bacteria, octanoyl-ACP => dihydrolipoyl-H => dihydrolipoyl-E2 (M00883)
  Molybdenum cofactor biosynthesis, GTP => molybdenum cofactor (M00880)
  UDP-GlcNAc biosynthesis, eukaryotes, Fru-6P => UDP-GlcNAc (M00892)
  O-glycan biosynthesis, mannose type (core M3) (M00872)
  beta-Oxidation, peroxisome, tri/dihydroxycholestanoyl-CoA => choloyl/chenodeoxycholoyl-CoA (M00862)
  Pyrimidine deoxyribonucleotide biosynthesis, UDP => dTTP (M00938)
  Proline degradation, proline => glutamate (M00970)
  Proline metabolism (M00972)
  Guanine ribonucleotide degradation, GMP => Urate (M00959)
  CMP-Neu5Ac/Neu5Gc biosynthesis, animals, UDP-GlcNAc => CMP-Neu5Ac => CMP-Neu5Gc (M00955)
  Betaine metabolism, animals, betaine => glycine (M00974)
  Adenine ribonucleotide degradation, AMP => Urate (M00958)
  NAD biosynthesis, tryptophan => quinolinate => NAD (M00912)
  GDP-L-Fuc biosynthesis, GDP-Man => GDP-L-Fuc (M01016)
  C19-Steroid hormone biosynthesis (androgen backdoor pathway), pregnenolone => androsterone => dihydrotestosterone (M00977)
  GPI-anchor remodeling (M00983)
  UDP-GlcNAc biosynthesis, GlcNAc => UDP-GlcNAc (M01003)
  GDP-Man biosynthesis, Man => GDP-Man (M01015)
  GDP-L-Fuc biosynthesis, L-Fuc => GDP-L-Fuc (M01001)
  GDP-Man biosynthesis, Fru-6P => GDP-Man (M01000)
  C19-Steroid hormone biosynthesis, pregnenolone => testosterone => dihydrotestosterone (M00976)

[Related pathways]
  Glycolysis / Gluconeogenesis; Citrate cycle (TCA cycle); Pentose phosphate pathway; Pentose and glucuronate interconversions; Fructose and mannose metabolism; Galactose metabolism; Ascorbate and aldarate metabolism; Fatty acid biosynthesis; Fatty acid elongation; Fatty acid degradation; Steroid biosynthesis; Primary bile acid biosynthesis; Ubiquinone and other terpenoid-quinone biosynthesis; Steroid hormone biosynthesis; Oxidative phosphorylation; Arginine biosynthesis; Purine metabolism; Caffeine metabolism; Pyrimidine metabolism; Alanine, aspartate and glutamate metabolism; Glycine, serine and threonine metabolism; Cysteine and methionine metabolism; Valine, leucine and isoleucine degradation; Valine, leucine and isoleucine biosynthesis; Lysine degradation; Arginine and proline metabolism; Histidine metabolism; Tyrosine metabolism; Phenylalanine metabolism; Tryptophan metabolism; Phenylalanine, tyrosine and tryptophan biosynthesis; beta-Alanine metabolism; Taurine and hypotaurine metabolism; Phosphonate and phosphinate metabolism; Selenocompound metabolism; D-Amino acid metabolism; Glutathione metabolism; Starch and sucrose metabolism; N-Glycan biosynthesis; Other glycan degradation; Mucin type O-glycan biosynthesis; Various types of N-glycan biosynthesis; Other types of O-glycan biosynthesis; Mannose type O-glycan biosynthesis; Amino sugar and nucleotide sugar metabolism; Neomycin, kanamycin and gentamicin biosynthesis; Glycosaminoglycan degradation; Glycosaminoglycan biosynthesis - chondroitin sulfate / dermatan sulfate; Glycosaminoglycan biosynthesis - keratan sulfate; Glycosaminoglycan biosynthesis - heparan sulfate / heparin; Glycerolipid metabolism; Inositol phosphate metabolism; Glycosylphosphatidylinositol (GPI)-anchor biosynthesis; Glycerophospholipid metabolism; Ether lipid metabolism; Arachidonic acid metabolism; Linoleic acid metabolism; alpha-Linolenic acid metabolism; Sphingolipid metabolism; Glycosphingolipid biosynthesis - lacto and neolacto series; Glycosphingolipid biosynthesis - globo and isoglobo series; Glycosphingolipid biosynthesis - ganglio series; Pyruvate metabolism; Glyoxylate and dicarboxylate metabolism; Propanoate metabolism; Butanoate metabolism; One carbon pool by folate; Thiamine metabolism; Riboflavin metabolism; Vitamin B6 metabolism; Nicotinate and nicotinamide metabolism; Pantothenate and CoA biosynthesis; Biotin metabolism; Lipoic acid metabolism; Folate biosynthesis; Retinol metabolism; Porphyrin metabolism; Terpenoid backbone biosynthesis; Nitrogen metabolism; Sulfur metabolism; Metabolism of xenobiotics by cytochrome P450; Drug metabolism - cytochrome P450; Drug metabolism - other enzymes; Biosynthesis of unsaturated fatty acids
